One subsystem of 1359155.3 (emmamglass/Bacterial_Pathogens_GENRE_Database), a genome-scale metabolic model of Anaplasma phagocytophilum str. ApWI1: 12 reactions and 13 genes.
The model file names no subsystems; reactions are grouped by the subsystem or pathway that their identifiers have in BiGG, VMH, KEGG or MetaCyc, so a group may be only a fragment of its pathway.
The model names genes by KEGG entries, such as aph:APH_0247. These are probably homologs, not this organism's own genes.

1. Fumarate Hydratase, EC 4.2.1.2
   L-Malate <=> Fumarate + H2O  (cytosol)
   Genes: aph:APH_0247

2. Complex_II, EC 1.3.5.1
   Succinate + Q <=> QH2 + Fumarate  (cytosol)
   Genes: aph:APH_0158 or aph:APH_0161 or aph:APH_0159 or apy:YYU_04575

3. Malate Dehydrogenase (Nad), EC 1.1.1.299, 1.1.1.37
   NAD + L-Malate <=> NADH + Oxaloacetate + H+  (cytosol)
   Genes: aph:APH_0629

4. Citrate Synthase, EC 2.3.3.1, 2.3.3.16, 2.3.3.3
   H2O + Acetyl-CoA + Oxaloacetate => Citrate + CoA + H+  (cytosol)
   Genes: aph:APH_1232

5. Aconitate Hydratase, EC 4.2.1.3, 4.2.1.4
   Citrate <=> H2O + cis-Aconitate  (cytosol)
   Genes: apy:YYU_05145

6. Aconitate Hydratase, Cytoplasmic, Putative / Citrate Hydro-Lyase/Aconitase, Putative, EC 4.2.1.3
   cis-Aconitate + H2O <=> Isocitrate  (cytosol)
   Genes: apy:YYU_05145

7. Isocitrate:Nadp+ Oxidoreductase, EC 1.1.1.42
   NADP + Isocitrate <=> NADPH + H+ + Oxalosuccinate  (cytosol)
   Genes: aph:APH_1166

8. IDH (ambiguous), EC 1.1.1.42, 4.1.1.-
   Oxalosuccinate + H+ => CO2 + 2-Oxoglutarate  (cytosol)
   Genes: aph:APH_1166

9. 2-Oxoglutarate Dehydrogenase E1 Component, Putative / Oxoglutarate Decarboxylase, Putative / Alpha-Ketoglutaric Dehydrogenase, Putative, EC 1.2.4.2
   2-Oxoglutarate + TPP + H+ => 3-Carboxy-1-hydroxypropyl-ThPP + CO2  (cytosol)
   Genes: apd:YYY_03975

10. 2-oxoglutarate dehydrogenase E1 component, putative / oxoglutarate decarboxylase, putative / alpha-ketoglutaric dehydrogenase, putative, EC 1.2.4.2
   Enzyme N6-(lipoyl)lysine + 3-Carboxy-1-hydroxypropyl-ThPP <=> S-Succinyldihydrolipoamide-E + TPP  (cytosol)
   Genes: apd:YYY_03975

11. 2-oxoacid dehydrogenase family protein, EC 2.3.1.61
   Succinyl-CoA + Dihydrolipoamide-E <=> S-Succinyldihydrolipoamide-E + CoA  (cytosol)
   Genes: aph:APH_1198

12. Succinate Thiokinase, EC 6.2.1.5
   ATP + CoA + Succinate <=> ADP + Phosphate + Succinyl-CoA  (cytosol)
   Genes: apy:YYU_04825 or apd:YYY_04865

Genes: aph:APH_0247, aph:APH_0158, aph:APH_0161, aph:APH_0159, apy:YYU_04575, apd:YYY_03975, aph:APH_0629, aph:APH_1232, apy:YYU_04825, apd:YYY_04865, apy:YYU_05145, aph:APH_1198, aph:APH_1166

Subsystem: Citrate cycle (TCA cycle)